Reactions with no subsystem in Levilactobacillus brevis (part 2 of 3)
Subsystem of Lactobacillus brevis strain CRL 2013 (Tjmoutinho/Lactobacillus), a genome-scale metabolic model of Levilactobacillus brevis. It holds 336 reactions and 227 genes.

- 2 Phosphatidylglycerol dioctadecanoyl => Glycerol + Stearoylcardiolipin (B. subtilis) in the cytosol. stearoyl-cardiolipin synthase, no gene assigned.
- H+ + ocdca + 2-Acyl-sn-glycero-3-phosphoethanolamine (n-C18:0) => H2O + phosphatidylethanolamine dioctadecanoyl in the cytosol. Phospholipase A1 (phosphatidylethanolamine, n-C18:0) (periplasm) (EC 3.1.1.32), no gene assigned.
- H+ + ocdca + 2-octadecanoyl-sn-glycerol 3-phosphate => H2O + 1,2-dioctadecanoyl-sn-glycerol 3-phosphate in the cytosol. Phospholipase A1 (phosphatidate, n-C18:0) (periplasm) (EC 3.1.1.32), no gene assigned.
- CTP + 1,2-dioctadecanoyl-sn-glycerol 3-phosphate <=> PPi + H+ + CDP-1,2-dioctadecanoylglycerol in the cytosol. CDP-diacylglycerol synthetase (n-C18:0) (EC 2.7.7.41), encoded by 1580__SBML_DOTtSBML_DOT__peg_._1820.
- ATP + 1,2-Diacyl-sn-glycerol dioctadecanoyl <=> ADP + 1,2-dioctadecanoyl-sn-glycerol 3-phosphate in the cytosol. diacylglycerol kinase (n-C18:0) (EC 2.7.1.107), encoded by 1580__SBML_DOTtSBML_DOT__peg_._1686.
- H2O + 1-Acyl-sn-glycero-3-phosphoglycerol tetradec-7-enoyl <=> H+ + Glycerophosphoglycerol + tetradecenoate in the cytosol. Lysophospholipase L1 (2-acylglycerophosphoglycerol, n-C14:1) (periplasm) (EC 3.1.1.5), encoded by 1580__SBML_DOTtSBML_DOT__peg_._620.
- H2O + 2-Acyl-sn-glycero-3-phosphoglycerol tetradecanoyl <=> H+ + Glycerophosphoglycerol + Myristic acid in the cytosol. Lysophospholipase L2 (2-acylglycerophosphoglycerol, n-C14:0) (EC 3.1.1.5), encoded by 1580__SBML_DOTtSBML_DOT__peg_._620.
- H2O + 2-Acyl-sn-glycero-3-phosphoglycerol octadec-11-enoyl <=> H+ + Glycerophosphoglycerol + octadecenoate in the cytosol. Lysophospholipase L2 (2-acylglycerophosphoglycerol, n-C18:1) (EC 3.1.1.5), encoded by 1580__SBML_DOTtSBML_DOT__peg_._620.
- H2O + 1-Acyl-sn-glycero-3-phosphoglycerol tetradecanoyl <=> H+ + Glycerophosphoglycerol + Myristic acid in the cytosol. Lysophospholipase L1 (2-acylglycerophosphoglycerol, n-C14:0) (periplasm) (EC 3.1.1.5), encoded by 1580__SBML_DOTtSBML_DOT__peg_._620.
- H2O + 1-Acyl-sn-glycero-3-phosphoglycerol octadec-11-enoyl <=> H+ + Glycerophosphoglycerol + octadecenoate in the cytosol. Lysophospholipase L1 (2-acylglycerophosphoglycerol, n-C18:1) (periplasm) (EC 3.1.1.5), encoded by 1580__SBML_DOTtSBML_DOT__peg_._620.
- H2O + 2-Acyl-sn-glycero-3-phosphoglycerol hexadec-9-enoyl <=> H+ + Glycerophosphoglycerol + hexadecenoate in the cytosol. Lysophospholipase L2 (2-acylglycerophosphoglycerol, n-C16:1) (EC 3.1.1.5), encoded by 1580__SBML_DOTtSBML_DOT__peg_._620.
- L-Serine + CDP-1,2-dianteisoheptadecanoylglycerol => CMP + 2 H+ + Dianteisoheptadecanoylphosphatidylserine in the cytosol. anteisoheptadecanoyl-CDPdiacylglycerol-serine O-phosphatidyltransferase (EC 2.7.8.8), no gene assigned.
- 2 H+ + Dianteisoheptadecanoylphosphatidylserine => CO2 + Dianteisoheptadecanoylphosphatidylethanolamine in the cytosol. anteisoheptadecanoyl-phosphatidylserine decarboxylase (EC 4.1.1.65), no gene assigned.
- CoA + 2 H+ + 12-methyl-tetra-decanoyl-ACP <=> fa4coa + ACP in the cytosol. 12-methyl-tetra-decanoyl-ACP:[acyl-carrier-protein] transferase (EC 2.3.1.0), encoded by 1580__SBML_DOTtSBML_DOT__peg_._1475.
- CoA + 2 H+ + 12-methyl-tridecanoyl-ACP <=> fa1coa + ACP in the cytosol. 12-methyl-tridecanoyl-ACP:[acyl-carrier-protein] transferase (EC 2.3.1.0), encoded by 1580__SBML_DOTtSBML_DOT__peg_._1475.
- CoA + 2 H+ + 15-methyl-hexa-decanoyl-ACP <=> fa11coa + ACP in the cytosol. 15-methyl-hexa-decanoyl-ACP:[acyl-carrier-protein] transferase (EC 2.3.1.0), encoded by 1580__SBML_DOTtSBML_DOT__peg_._1475.
- CoA + 2 H+ + 14-methyl-pentadecanoyl-ACP <=> fa6coa + ACP in the cytosol. 14-methyl-pentadecanoyl-ACP:[acyl-carrier-protein] transferase (EC 2.3.1.0), encoded by 1580__SBML_DOTtSBML_DOT__peg_._1475.
- Isovaleryl-CoA + ACP <=> CoA + H+ + isovaleryl-ACP in the cytosol. 3-methylbutanoyl-CoA:[acyl-carrier-protein] transferase (EC 2.3.1.0), encoded by 1580__SBML_DOTtSBML_DOT__peg_._1475.
- Malonyl-acyl-carrierprotein- + isovaleryl-ACP => CO2 + ACP + 5-methyl-3-oxo-hexanoyl-ACP in the cytosol. 3-methylbutanoyl-ACP:malonyl-[acyl-carrier-protein] C-acyltransferase (decarboxylating) (EC 2.3.1.0), encoded by 1580__SBML_DOTtSBML_DOT__peg_._1473 and 1580__SBML_DOTtSBML_DOT__peg_._1477.
- NADPH + H+ + 5-methyl-3-oxo-hexanoyl-ACP => NADP + 5-methyl-3-hydroxy-hexanoyl-ACP in the cytosol. 5-methyl-3-oxo-hexanoyl-ACP:NADP+ oxidoreductase (EC 1.1.1.0), no gene assigned.
- 5-methyl-3-hydroxy-hexanoyl-ACP => H2O + 5-methyl-trans-hex-2-enoyl-ACP in the cytosol. 5-methyl-3-hydroxy-hexanoyl-ACP hydro-lyase (EC 4.2.1.0), no gene assigned.
- NADH + H+ + 5-methyl-trans-hex-2-enoyl-ACP => NAD + 5-methyl-hexanoyl-ACP in the cytosol. 5-methyl-trans-hex-2-enoyl-ACP:NAD+ oxidoreductase (A-specific) (EC 1.3.1.0), encoded by 1580__SBML_DOTtSBML_DOT__peg_._1483.
- Malonyl-acyl-carrierprotein- + 5-methyl-hexanoyl-ACP => CO2 + ACP + 7-methyl-3-oxo-octanoyl-ACP in the cytosol. 5-methyl-hexanoyl-ACP:malonyl-[acyl-carrier-protein] C-acyltransferase (decarboxylating) (EC 2.3.1.0), encoded by 1580__SBML_DOTtSBML_DOT__peg_._1473 and 1580__SBML_DOTtSBML_DOT__peg_._1477.
- NADPH + H+ + 7-methyl-3-oxo-octanoyl-ACP => NADP + 7-methyl-3-hydroxy-octanoyl-ACP in the cytosol. 7-methyl-3-oxo-octanoyl-ACP:NADP+ oxidoreductase (EC 1.1.1.0), no gene assigned.
- 7-methyl-3-hydroxy-octanoyl-ACP => H2O + 7-methyl-trans-oct-2-enoyl-ACP in the cytosol. 7-methyl-3-hydroxy-octanoyl-ACP hydro-lyase (EC 4.2.1.0), no gene assigned.
- NADH + H+ + 7-methyl-trans-oct-2-enoyl-ACP => NAD + 7-methyl-octanoyl-ACP in the cytosol. 7-methyl-trans-oct-2-enoyl-ACP:NAD+ oxidoreductase (A-specific) (EC 1.3.1.0), encoded by 1580__SBML_DOTtSBML_DOT__peg_._1483.
- Malonyl-acyl-carrierprotein- + 7-methyl-octanoyl-ACP => CO2 + ACP + 9-methyl-3-oxo-decanoyl-ACP in the cytosol. 7-methyl-octanoyl-ACP:malonyl-[acyl-carrier-protein] C-acyltransferase (decarboxylating) (EC 2.3.1.0), encoded by 1580__SBML_DOTtSBML_DOT__peg_._1473 and 1580__SBML_DOTtSBML_DOT__peg_._1477.
- NADPH + H+ + 9-methyl-3-oxo-decanoyl-ACP => NADP + 9-methyl-3-hydroxy-decanoyl-ACP in the cytosol. 9-methyl-3-oxo-decanoyl-ACP:NADP+ oxidoreductase (EC 1.1.1.0), no gene assigned.
- 9-methyl-3-hydroxy-decanoyl-ACP => H2O + 9-methyl-trans-dec-2-enoyl-ACP in the cytosol. 9-methyl-3-hydroxy-decanoyl-ACP hydro-lyase (EC 4.2.1.0), no gene assigned.
- NADH + H+ + 9-methyl-trans-dec-2-enoyl-ACP => NAD + 9-methyl-decanoyl-ACP in the cytosol. 9-methyl-trans-dec-2-enoyl-ACP:NAD+ oxidoreductase (A-specific) (EC 1.3.1.0), encoded by 1580__SBML_DOTtSBML_DOT__peg_._1483.
- Malonyl-acyl-carrierprotein- + 9-methyl-decanoyl-ACP => CO2 + ACP + 11-methyl-3-oxo-dodecanoyl-ACP in the cytosol. 9-methyl-decanoyl-ACP:malonyl-[acyl-carrier-protein] C-acyltransferase (decarboxylating) (EC 2.3.1.0), encoded by 1580__SBML_DOTtSBML_DOT__peg_._1473 and 1580__SBML_DOTtSBML_DOT__peg_._1477.
- NADPH + H+ + 11-methyl-3-oxo-dodecanoyl-ACP => NADP + 11-methyl-3-hydroxy-dodecanoyl-ACP in the cytosol. 11-methyl-3-oxo-dodecanoyl-ACP:NADP+ oxidoreductase (EC 1.1.1.0), no gene assigned.
- 11-methyl-3-hydroxy-dodecanoyl-ACP => H2O + 11-methyl-trans-dodec-2-enoyl-ACP in the cytosol. 11-methyl-3-hydroxy-dodecanoyl-ACP hydro-lyase (EC 4.2.1.0), no gene assigned.
- NADH + H+ + 11-methyl-trans-dodec-2-enoyl-ACP => NAD + 11-methyl-dodecanoyl-ACP in the cytosol. 11-methyl-trans-dodec-2-enoyl-ACP:NAD+ oxidoreductase (A-specific) (EC 1.3.1.0), encoded by 1580__SBML_DOTtSBML_DOT__peg_._1483.
- Malonyl-acyl-carrierprotein- + 11-methyl-dodecanoyl-ACP => CO2 + ACP + 13-methyl-3-oxo-tetra-decanoyl-ACP in the cytosol. 11-methyl-dodecanoyl-ACP:malonyl-[acyl-carrier-protein] C-acyltransferase (decarboxylating) (EC 2.3.1.0), encoded by 1580__SBML_DOTtSBML_DOT__peg_._1473 and 1580__SBML_DOTtSBML_DOT__peg_._1477.
- NADPH + H+ + 13-methyl-3-oxo-tetra-decanoyl-ACP => NADP + 13-methyl-3-hydroxy-tetra-decanoyl-ACP in the cytosol. 13-methyl-3-oxo-tetra-decanoyl-ACP:NADP+ oxidoreductase (EC 1.1.1.0), no gene assigned.
- 13-methyl-3-hydroxy-tetra-decanoyl-ACP => H2O + 13-methyl-trans-tetra-dec-2-enoyl-ACP in the cytosol. 13-methyl-3-hydroxy-tetra-decanoyl-ACP hydro-lyase (EC 4.2.1.0), no gene assigned.
- NADH + H+ + 13-methyl-trans-tetra-dec-2-enoyl-ACP => NAD + 13-methyl-tetra-decanoyl-ACP in the cytosol. 13-methyl-trans-tetra-dec-2-enoyl-ACP:NAD+ oxidoreductase (A-specific) (EC 1.3.1.0), encoded by 1580__SBML_DOTtSBML_DOT__peg_._1483.
- Malonyl-acyl-carrierprotein- + 13-methyl-tetra-decanoyl-ACP => CO2 + ACP + 15-methyl-3-oxo-hexa-decanoyl-ACP in the cytosol. 13-methyl-tetra-decanoyl-ACP:malonyl-[acyl-carrier-protein] C-acyltransferase (decarboxylating) (EC 2.3.1.0), encoded by 1580__SBML_DOTtSBML_DOT__peg_._1473 and 1580__SBML_DOTtSBML_DOT__peg_._1477.
- NADPH + H+ + 15-methyl-3-oxo-hexa-decanoyl-ACP => NADP + 15-methyl-3-hydroxy-hexa-decanoyl-ACP in the cytosol. 15-methyl-3-oxo-hexa-decanoyl-ACP:NADP+ oxidoreductase (EC 1.1.1.0), no gene assigned.
- 15-methyl-3-hydroxy-hexa-decanoyl-ACP => H2O + 15-methyl-trans-hexa-dec-2-enoyl-ACP in the cytosol. 15-methyl-3-hydroxy-hexa-decanoyl-ACP hydro-lyase (EC 4.2.1.0), no gene assigned.
- NADH + H+ + 15-methyl-trans-hexa-dec-2-enoyl-ACP => NAD + 15-methyl-hexa-decanoyl-ACP in the cytosol. 15-methyl-trans-hexa-dec-2-enoyl-ACP:NAD+ oxidoreductase (A-specific) (EC 1.3.1.0), encoded by 1580__SBML_DOTtSBML_DOT__peg_._1483.
- NADPH + H+ + 4-methyl-3-oxo-hexanoyl-ACP => NADP + 4-methyl-3-hydroxy-hexanoyl-ACP in the cytosol. 4-methyl-3-oxo-hexanoyl-ACP:NADP+ oxidoreductase (EC 1.1.1.0), no gene assigned.
- 4-methyl-3-hydroxy-hexanoyl-ACP => H2O + 4-methyl-trans-hex-2-enoyl-ACP in the cytosol. 4-methyl-3-hydroxy-hexanoyl-ACP hydro-lyase (EC 4.2.1.0), no gene assigned.
- NADH + H+ + 4-methyl-trans-hex-2-enoyl-ACP => NAD + 4-methyl-hexanoyl-ACP in the cytosol. 4-methyl-trans-hex-2-enoyl-ACP:NAD+ oxidoreductase (A-specific) (EC 1.3.1.0), encoded by 1580__SBML_DOTtSBML_DOT__peg_._1483.
- Malonyl-acyl-carrierprotein- + 4-methyl-hexanoyl-ACP => CO2 + ACP + 6-methyl-3-oxo-octanoyl-ACP in the cytosol. 4-methyl-hexanoyl-ACP:malonyl-[acyl-carrier-protein] C-acyltransferase (decarboxylating) (EC 2.3.1.0), encoded by 1580__SBML_DOTtSBML_DOT__peg_._1473 and 1580__SBML_DOTtSBML_DOT__peg_._1477.
- NADPH + H+ + 6-methyl-3-oxo-octanoyl-ACP => NADP + 6-methyl-3-hydroxy-octanoyl-ACP in the cytosol. 6-methyl-3-oxo-octanoyl-ACP:NADP+ oxidoreductase (EC 1.1.1.0), no gene assigned.
- 6-methyl-3-hydroxy-octanoyl-ACP => H2O + 6-methyl-trans-oct-2-enoyl-ACP in the cytosol. 6-methyl-3-hydroxy-octanoyl-ACP hydro-lyase (EC 4.2.1.0), no gene assigned.
- NADH + H+ + 6-methyl-trans-oct-2-enoyl-ACP => NAD + 6-methyl-octanoyl-ACP in the cytosol. 6-methyl-trans-oct-2-enoyl-ACP:NAD+ oxidoreductase (A-specific) (EC 1.3.1.0), encoded by 1580__SBML_DOTtSBML_DOT__peg_._1483.
- Malonyl-acyl-carrierprotein- + 6-methyl-octanoyl-ACP => CO2 + ACP + 8-methyl-3-oxo-decanoyl-ACP in the cytosol. 6-methyl-octanoyl-ACP:malonyl-[acyl-carrier-protein] C-acyltransferase (decarboxylating) (EC 2.3.1.0), encoded by 1580__SBML_DOTtSBML_DOT__peg_._1473 and 1580__SBML_DOTtSBML_DOT__peg_._1477.
- NADPH + H+ + 8-methyl-3-oxo-decanoyl-ACP => NADP + 8-methyl-3-hydroxy-decanoyl-ACP in the cytosol. 8-methyl-3-oxo-decanoyl-ACP:NADP+ oxidoreductase (EC 1.1.1.0), no gene assigned.
- 8-methyl-3-hydroxy-decanoyl-ACP => H2O + 8-methyl-trans-dec-2-enoyl-ACP in the cytosol. 8-methyl-3-hydroxy-decanoyl-ACP hydro-lyase (EC 4.2.1.0), no gene assigned.
- NADH + H+ + 8-methyl-trans-dec-2-enoyl-ACP => NAD + 8-methyl-decanoyl-ACP in the cytosol. 8-methyl-trans-dec-2-enoyl-ACP:NAD+ oxidoreductase (A-specific) (EC 1.3.1.0), encoded by 1580__SBML_DOTtSBML_DOT__peg_._1483.
- Malonyl-acyl-carrierprotein- + 8-methyl-decanoyl-ACP => CO2 + ACP + 10-methyl-3-oxo-dodecanoyl-ACP in the cytosol. 8-methyl-decanoyl-ACP:malonyl-[acyl-carrier-protein] C-acyltransferase (decarboxylating) (EC 2.3.1.0), encoded by 1580__SBML_DOTtSBML_DOT__peg_._1473 and 1580__SBML_DOTtSBML_DOT__peg_._1477.
- NADPH + H+ + 10-methyl-3-oxo-dodecanoyl-ACP => NADP + 10-methyl-3-hydroxy-dodecanoyl-ACP in the cytosol. 10-methyl-3-oxo-dodecanoyl-ACP:NADP+ oxidoreductase (EC 1.1.1.0), no gene assigned.
- 10-methyl-3-hydroxy-dodecanoyl-ACP => H2O + 10-methyl-trans-dodec-2-enoyl-ACP in the cytosol. 10-methyl-3-hydroxy-dodecanoyl-ACP hydro-lyase (EC 4.2.1.0), no gene assigned.
- NADH + H+ + 10-methyl-trans-dodec-2-enoyl-ACP => NAD + 10-methyl-dodecanoyl-ACP in the cytosol. 10-methyl-trans-dodec-2-enoyl-ACP:NAD+ oxidoreductase (A-specific) (EC 1.3.1.0), encoded by 1580__SBML_DOTtSBML_DOT__peg_._1483.
- Malonyl-acyl-carrierprotein- + 10-methyl-dodecanoyl-ACP => CO2 + ACP + 12-methyl-3-oxo-tetra-decanoyl-ACP in the cytosol. 10-methyl-dodecanoyl-ACP:malonyl-[acyl-carrier-protein] C-acyltransferase (decarboxylating) (EC 2.3.1.0), encoded by 1580__SBML_DOTtSBML_DOT__peg_._1473 and 1580__SBML_DOTtSBML_DOT__peg_._1477.
- NADPH + H+ + 12-methyl-3-oxo-tetra-decanoyl-ACP => NADP + 12-methyl-3-hydroxy-tetra-decanoyl-ACP in the cytosol. 12-methyl-3-oxo-tetra-decanoyl-ACP:NADP+ oxidoreductase (EC 1.1.1.0), no gene assigned.
- 12-methyl-3-hydroxy-tetra-decanoyl-ACP => H2O + 12-methyl-trans-tetra-dec-2-enoyl-ACP in the cytosol. 12-methyl-3-hydroxy-tetra-decanoyl-ACP hydro-lyase (EC 4.2.1.0), no gene assigned.
- NADH + H+ + 12-methyl-trans-tetra-dec-2-enoyl-ACP => NAD + 12-methyl-tetra-decanoyl-ACP in the cytosol. 12-methyl-trans-tetra-dec-2-enoyl-ACP:NAD+ oxidoreductase (A-specific) (EC 1.3.1.0), encoded by 1580__SBML_DOTtSBML_DOT__peg_._1483.
- Malonyl-acyl-carrierprotein- + 12-methyl-tetra-decanoyl-ACP => CO2 + ACP + 14-methyl-3-oxo-hexa-decanoyl-ACP in the cytosol. 12-methyl-tetra-decanoyl-ACP:malonyl-[acyl-carrier-protein] C-acyltransferase (decarboxylating) (EC 2.3.1.0), encoded by 1580__SBML_DOTtSBML_DOT__peg_._1473 and 1580__SBML_DOTtSBML_DOT__peg_._1477.
- NADPH + H+ + 14-methyl-3-oxo-hexa-decanoyl-ACP => NADP + 14-methyl-3-hydroxy-hexa-decanoyl-ACP in the cytosol. 14-methyl-3-oxo-hexa-decanoyl-ACP:NADP+ oxidoreductase (EC 1.1.1.0), no gene assigned.
- 14-methyl-3-hydroxy-hexa-decanoyl-ACP => H2O + 14-methyl-trans-hexa-dec-2-enoyl-ACP in the cytosol. 14-methyl-3-hydroxy-hexa-decanoyl-ACP hydro-lyase (EC 4.2.1.0), no gene assigned.
- NADH + H+ + 14-methyl-trans-hexa-dec-2-enoyl-ACP => NAD + 14-methyl-hexa-decanoyl-ACP in the cytosol. 14-methyl-trans-hexa-dec-2-enoyl-ACP:NAD+ oxidoreductase (A-specific) (EC 1.3.1.0), encoded by 1580__SBML_DOTtSBML_DOT__peg_._1483.
- => DNA replication in the cytosol. DNA replication, encoded by (1580__SBML_DOTtSBML_DOT__peg_._2033 or 1580__SBML_DOTtSBML_DOT__peg_._2566 or 1580__SBML_DOTtSBML_DOT__peg_._79) and 1580__SBML_DOTtSBML_DOT__peg_._1369 and 1580__SBML_DOTtSBML_DOT__peg_._1442 and 1580__SBML_DOTtSBML_DOT__peg_._1457 and 1580__SBML_DOTtSBML_DOT__peg_._1623 and 1580__SBML_DOTtSBML_DOT__peg_._1624 and 1580__SBML_DOTtSBML_DOT__peg_._1630 and 1580__SBML_DOTtSBML_DOT__peg_._1656 and 1580__SBML_DOTtSBML_DOT__peg_._1666 and 1580__SBML_DOTtSBML_DOT__peg_._1667 and 1580__SBML_DOTtSBML_DOT__peg_._1673 and 1580__SBML_DOTtSBML_DOT__peg_._1871 and 1580__SBML_DOTtSBML_DOT__peg_._2329 and 1580__SBML_DOTtSBML_DOT__peg_._2335 and 1580__SBML_DOTtSBML_DOT__peg_._82 and 1580__SBML_DOTtSBML_DOT__peg_._83 and 1580__SBML_DOTtSBML_DOT__peg_._87 and 1580__SBML_DOTtSBML_DOT__peg_._88 and 1580__SBML_DOTtSBML_DOT__peg_._899.
- ATP + Guanidinoethyl methyl phosphate <=> ADP + H+ + N'-Phosphoguanidinoethyl methyl phosphate in the cytosol. ATP:guanidinoethyyl-methyl-phosphate phosphotransferase (EC 2.7.3.7), encoded by 1580__SBML_DOTtSBML_DOT__peg_._2234.
- Succinylbenzoyl-CoA => CoA + 1-4-Dihydroxy-2-naphthoate in the cytosol. O-Succinylbenzoyl-CoA 1,4-dihydroxy-2-naphthoate-lyase (EC 4.1.3.36), encoded by 1580__SBML_DOTtSBML_DOT__peg_._15.
- ATP + H+ + ribose-5-phosphate <=> ADP + Ribose 1,5-bisphosphate in the cytosol. ATP:D-ribose-5-phosphate 1-phosphotransferase (EC 2.7.1.18), encoded by 1580__SBML_DOTtSBML_DOT__peg_._2196.
- CMP-N-acetylneuraminate + GT1a <=> CMP + H+ + GQ1 in the cytosol. rxn03463 (EC 2.4.99.8), encoded by 1580__SBML_DOTtSBML_DOT__peg_._1432.
- Neu5Ac + GT1b <=> H2O + GQ1 in the cytosol. Acylneuraminyl hydrolase (EC 3.2.1.18), encoded by 1580__SBML_DOTtSBML_DOT__peg_._1154 or 1580__SBML_DOTtSBML_DOT__peg_._517.
- H2O + LACT <=> D-Glucose + Galactose in the cytosol. Lactose galactohydrolase (EC 3.2.1.108, 3.2.1.23), encoded by 1580__SBML_DOTtSBML_DOT__peg_._153 or 1580__SBML_DOTtSBML_DOT__peg_._1156 or 1580__SBML_DOTtSBML_DOT__peg_._154 or 1580__SBML_DOTtSBML_DOT__peg_._1156.
- H2O + Maltopentaose <=> D-Glucose + Maltotetraose in the cytosol. Maltodextrin glucosidase (maltopentaose), encoded by 1580__SBML_DOTtSBML_DOT__peg_._276.
- 2 H+ + 2 Glucose-1-phosphate <=> D-Glucose + D-glucose-1,6-biphosphate in the cytosol. D-Glucose-1-phosphate:D-glucose-1-phosphate 6-phosphotransferase (EC 2.7.1.41), encoded by 1580__SBML_DOTtSBML_DOT__peg_._1037 or 1580__SBML_DOTtSBML_DOT__peg_._1248 or 1580__SBML_DOTtSBML_DOT__peg_._2412.
- H2O + Maltohexaose <=> D-Glucose + Maltopentaose in the cytosol. Maltodextrin glucosidase (maltohexaose), encoded by 1580__SBML_DOTtSBML_DOT__peg_._276.
- H2O + Maltotetraose <=> D-Glucose + Amylotriose in the cytosol. Maltodextrin glucosidase (maltotetraose), encoded by 1580__SBML_DOTtSBML_DOT__peg_._276.
- D-Glucose <=> D-Fructose in the cytosol. D-glucose aldose-ketose-isomerase (EC 5.3.1.5), encoded by 1580__SBML_DOTtSBML_DOT__peg_._1095 or 1580__SBML_DOTtSBML_DOT__peg_._2211.
- ATP + D-Fructose <=> ADP + H+ + D-fructose-6-phosphate in the cytosol. ATP:D-fructose 6-phosphotransferase (EC 2.7.1.1, 2.7.1.4), encoded by 1580__SBML_DOTtSBML_DOT__peg_._293.
- ITP + D-fructose-6-phosphate <=> H+ + IDP + D-fructose-1,6-bisphosphate in the cytosol. ITP:D-fructose-6-phosphate 1-phosphotransferase (EC 2.7.1.11), encoded by 1580__SBML_DOTtSBML_DOT__peg_._2065 or 1580__SBML_DOTtSBML_DOT__peg_._778.
- UTP + D-fructose-6-phosphate <=> UDP + H+ + D-fructose-1,6-bisphosphate in the cytosol. UTP:D-fructose-6-phosphate 1-phosphotransferase (EC 2.7.1.11), encoded by 1580__SBML_DOTtSBML_DOT__peg_._2065 or 1580__SBML_DOTtSBML_DOT__peg_._778.
- ADP + D-fructose-6-phosphate <=> AMP + 2 H+ + D-fructose-1,6-bisphosphate in the cytosol. ADP:D-fructose-6-phosphate 1-phosphotransferase (EC 2.7.1.146), encoded by 1580__SBML_DOTtSBML_DOT__peg_._1899 or 1580__SBML_DOTtSBML_DOT__peg_._206.
- CTP + D-fructose-6-phosphate <=> H+ + CDP + D-fructose-1,6-bisphosphate in the cytosol. CTP:D-fructose-6-phosphate 1-phosphotransferase (EC 2.7.1.11), encoded by 1580__SBML_DOTtSBML_DOT__peg_._2065 or 1580__SBML_DOTtSBML_DOT__peg_._778.
- D-mannose-6-phosphate <=> D-fructose-6-phosphate in the cytosol. D-mannose-6-phosphate aldose-ketose-isomerase (EC 5.3.1.8), encoded by 1580__SBML_DOTtSBML_DOT__peg_._825.
- D-glucose-6-phosphate <=> D-fructose-6-phosphate in the cytosol. D-glucose-6-phosphate aldose-ketose-isomerase (EC 5.3.1.9), encoded by 1580__SBML_DOTtSBML_DOT__peg_._2211.
- H2O + D-Fructose 2,6-bisphosphate <=> Phosphate + 2 H+ + D-fructose-6-phosphate in the cytosol. beta-D-fructose-2,6-bisphosphate 2-phosphohydrolase (EC 3.1.3.46), encoded by 1580__SBML_DOTtSBML_DOT__peg_._46.
- H2O + Maltoheptaose <=> D-Glucose + Maltohexaose in the cytosol. Maltodextrin glucosidase (maltoheptaose), encoded by 1580__SBML_DOTtSBML_DOT__peg_._276.
- H2O + alpha-Methyl-D-glucoside <=> D-Glucose + Methanol in the cytosol. beta-glucosidase (methyl-alpha-D-glucoside) (EC 3.2.1.21), encoded by 1580__SBML_DOTtSBML_DOT__peg_._1154 or 1580__SBML_DOTtSBML_DOT__peg_._517.
- H2O + beta-Methylglucoside <=> D-Glucose + Methanol in the cytosol. beta-glucosidase (EC 3.2.1.21), encoded by 1580__SBML_DOTtSBML_DOT__peg_._1154 or 1580__SBML_DOTtSBML_DOT__peg_._517.
- H2O + GA1 <=> Galactose + GA2 in the cytosol. Gal-beta1->3GalNAc-beta1->4Gal-beta1->4Glc-beta1->1'Cer galactohydrolase (EC 3.2.1.23), encoded by 1580__SBML_DOTtSBML_DOT__peg_._1156.
- H2O + GM2 <=> Neu5Ac + GA2 in the cytosol. rxn06752 (EC 3.2.1.18), encoded by 1580__SBML_DOTtSBML_DOT__peg_._1154 or 1580__SBML_DOTtSBML_DOT__peg_._517.
- Neu5Ac + LacCer <=> H2O + GM3 in the cytosol. rxn06394 (EC 3.2.1.18), encoded by 1580__SBML_DOTtSBML_DOT__peg_._1154 or 1580__SBML_DOTtSBML_DOT__peg_._517.
- H2O + GT1b <=> Neu5Ac + GD1b in the cytosol. rxn03467 (EC 3.2.1.18), encoded by 1580__SBML_DOTtSBML_DOT__peg_._1154 or 1580__SBML_DOTtSBML_DOT__peg_._517.
- Neu5Ac + GM1 <=> H2O + GD1a in the cytosol. rxn06760 (EC 3.2.1.18), encoded by 1580__SBML_DOTtSBML_DOT__peg_._1154 or 1580__SBML_DOTtSBML_DOT__peg_._517.
- CMP-N-acetylneuraminate + GD1a <=> CMP + H+ + GT1b in the cytosol. rxn03185 (EC 2.4.99.8), encoded by 1580__SBML_DOTtSBML_DOT__peg_._1432.
- CMP-N-acetylneuraminate + GM1 <=> CMP + H+ + GD1b in the cytosol. rxn06759 (EC 2.4.99.8), encoded by 1580__SBML_DOTtSBML_DOT__peg_._1432.
- ATP + Nucleoside phosphate <=> ADP + NDP in the cytosol. ATP:nucleoside-phosphate phosphotransferase (EC 2.7.4.4), encoded by 1580__SBML_DOTtSBML_DOT__peg_._1439.
- ATP + 1,2-Diacyl-sn-glycerol ditetradec-7-enoyl <=> ADP + 1,2-ditetradec-7-enoyl-sn-glycerol 3-phosphate in the cytosol. diacylglycerol kinase (n-C14:1) (EC 2.7.1.107), encoded by 1580__SBML_DOTtSBML_DOT__peg_._1686.
- CTP + 1,2-ditetradec-7-enoyl-sn-glycerol 3-phosphate <=> PPi + H+ + CDP-1,2-ditetradec-7-enoylglycerol in the cytosol. CDP-diacylglycerol synthetase (n-C14:1) (EC 2.7.7.41), encoded by 1580__SBML_DOTtSBML_DOT__peg_._1820.
- NADH + H+ + Menaquinone 8 => NAD + Menaquinol 8 in the cytosol. NADH dehydrogenase (menaquinone-8 & 0 protons) (EC 1.6.5.3), encoded by 1580__SBML_DOTtSBML_DOT__peg_._1237.
- NADH + H+ + 2-Demethylmenaquinone 8 => NAD + 2-Demethylmenaquinol 8 in the cytosol. quinone reductase (EC 1.6.5.2, 1.6.5.3), encoded by 1580__SBML_DOTtSBML_DOT__peg_._1237.
- ATP + Volemulose <=> ADP + Sedoheptulose 1-phosphate in the cytosol. ATP:sedoheptulose 1-phosphotransferase (EC 2.7.1.3), encoded by 1580__SBML_DOTtSBML_DOT__peg_._718.
- NADH + 2 H+ + Riboflavin <=> NAD + Reduced riboflavin in the cytosol. reduced-riboflavin:NAD+ oxidoreductase (EC 1.5.1.30, 1.5.1.41), encoded by 1580__SBML_DOTtSBML_DOT__peg_._1429.
- H+ + ALCTT => CO2 + ACTN in the cytosol. 2-Acetolactate carboxy-lyase (EC 4.1.1.5), encoded by 1580__SBML_DOTtSBML_DOT__peg_._2468.
- NAD + TTP <=> NADP + H+ + dTDP in the cytosol. NAD kinase (dTTP) (EC 2.7.1.23), encoded by 1580__SBML_DOTtSBML_DOT__peg_._1951.
- H2O + gly-pro-L => Glycine + L-Proline in the cytosol. methionyl aminopeptidase, encoded by (1580__SBML_DOTtSBML_DOT__peg_._471 or 1580__SBML_DOTtSBML_DOT__peg_._554) or 1580__SBML_DOTtSBML_DOT__peg_._1425.
- L-Lactate + Ubiquinone-8 => Pyruvate + Ubiquinol-8 in the cytosol. lactate oxidation (EC 1.1.2.3), encoded by 1580__SBML_DOTtSBML_DOT__peg_._1883 or 1580__SBML_DOTtSBML_DOT__peg_._2500.
- TPP + ALCTT <=> Pyruvate + 2-Hydroxyethyl-ThPP in the cytosol. 2-Acetolactate pyruvate-lyase (carboxylating) (EC 2.2.1.6), encoded by 1580__SBML_DOTtSBML_DOT__peg_._2467.
- ATP + 1,2-Diisopentadecanoyl-sn-glycerol <=> ADP + 1,2-diisopentadecanoyl-sn-glycerol 3-phosphate in the cytosol. isopentadecanoyl-Diacylglycerol kinase (EC 2.7.1.107), encoded by 1580__SBML_DOTtSBML_DOT__peg_._1686.
- CTP + 1,2-diisopentadecanoyl-sn-glycerol 3-phosphate <=> PPi + H+ + CDP-1,2-diisopentadecanoylglycerol in the cytosol. isopentadecanoyl-phosphatidate cytidylyltransferase (EC 2.7.7.41), encoded by 1580__SBML_DOTtSBML_DOT__peg_._1820.
- H2O + H+ + Biuret <=> CO2 + NH3 + Urea in the cytosol. Biuret amidohydrolase (EC 3.5.1.84), encoded by 1580__SBML_DOTtSBML_DOT__peg_._1888 or 1580__SBML_DOTtSBML_DOT__peg_._488.
- ATP + 1,2-Diacyl-sn-glycerol dioctadec-11-enoyl <=> ADP + 1,2-dioctadec-11-enoyl-sn-glycerol 3-phosphate in the cytosol. diacylglycerol kinase (n-C18:1) (EC 2.7.1.107), encoded by 1580__SBML_DOTtSBML_DOT__peg_._1686.
- CTP + 1,2-dioctadec-11-enoyl-sn-glycerol 3-phosphate <=> PPi + H+ + CDP-1,2-dioctadec-11-enoylglycerol in the cytosol. CDP-diacylglycerol synthetase (n-C18:1) (EC 2.7.7.41), encoded by 1580__SBML_DOTtSBML_DOT__peg_._1820.
- ATP + 1,2-Diacyl-sn-glycerol dihexadecanoyl <=> ADP + 1,2-dihexadecanoyl-sn-glycerol 3-phosphate in the cytosol. diacylglycerol kinase (n-C16:0) (EC 2.7.1.107), encoded by 1580__SBML_DOTtSBML_DOT__peg_._1686.
- CTP + 1,2-dihexadecanoyl-sn-glycerol 3-phosphate <=> PPi + H+ + CDP-1,2-dihexadecanoylglycerol in the cytosol. CDP-diacylglycerol synthetase (n-C16:0) (EC 2.7.7.41), encoded by 1580__SBML_DOTtSBML_DOT__peg_._1820.
- NADH + H+ + 14-methyl-trans-pentadec-2-enoyl-ACP => NAD + 14-methyl-pentadecanoyl-ACP in the cytosol. 14-methyl-trans-pentadec-2-enoyl-ACP:NAD+ oxidoreductase (A-specific) (EC 1.3.1.0), encoded by 1580__SBML_DOTtSBML_DOT__peg_._1483.
- ATP + NH3 + Undecaprenyl-diphospho-N-acetylmuramoyl-(N-acetylglucosamine)-L-alanyl-D-glutamyl-L-lysyl-D-alanyl-D-alanine => ADP + Phosphate + H+ + Undecaprenyl-diphospho-N-acetylmuramoyl-(N-acetylglucosamine)-L-alanyl-D-glutaminyl-L-lysyl-D-alanyl-D-alanine in the cytosol. Undecaprenyl-diphospho-N-acetylmuramoyl-(N-acetylglucosamine)- (EC 6.3.1.2), encoded by 1580__SBML_DOTtSBML_DOT__peg_._1417.
- NADH + H+ + 10-methyl-trans-undec-2-enoyl-ACP => NAD + 10-methyl-undecanoyl-ACP in the cytosol. 10-methyl-trans-undec-2-enoyl-ACP:NAD+ oxidoreductase (A-specific) (EC 1.3.1.0), encoded by 1580__SBML_DOTtSBML_DOT__peg_._1483.
- Malonyl-acyl-carrierprotein- + 10-methyl-undecanoyl-ACP => CO2 + ACP + 12-methyl-3-oxo-tridecanoyl-ACP in the cytosol. 10-methyl-undecanoyl-ACP:malonyl-[acyl-carrier-protein] C-acyltransferase (decarboxylating) (EC 2.3.1.0), encoded by 1580__SBML_DOTtSBML_DOT__peg_._1473 and 1580__SBML_DOTtSBML_DOT__peg_._1477.
- NADH + H+ + 6-methyl-trans-hept-2-enoyl-ACP => NAD + 6-methyl-heptanoyl-ACP in the cytosol. 6-methyl-trans-hept-2-enoyl-ACP:NAD+ oxidoreductase (A-specific) (EC 1.3.1.0), encoded by 1580__SBML_DOTtSBML_DOT__peg_._1483.
- Malonyl-acyl-carrierprotein- + 6-methyl-heptanoyl-ACP => CO2 + ACP + 8-methyl-3-oxo-nonanoyl-ACP in the cytosol. 6-methyl-heptanoyl-ACP:malonyl-[acyl-carrier-protein] C-acyltransferase (decarboxylating) (EC 2.3.1.0), encoded by 1580__SBML_DOTtSBML_DOT__peg_._1473 and 1580__SBML_DOTtSBML_DOT__peg_._1477.
- H+ + dATP + GMP <=> GDP + dADP in the cytosol. guanylate kinase (GMP:dATP), encoded by 1580__SBML_DOTtSBML_DOT__peg_._1439.
- NAD + 5beta-Cholestane-3alpha,7alpha,26-triol <=> NADH + H+ + 3alpha,7alpha-Dihydroxy-5beta-cholestan-26-al in the cytosol. rxn03282 (EC 1.1.1.1), encoded by 1580__SBML_DOTtSBML_DOT__peg_._1024 or 1580__SBML_DOTtSBML_DOT__peg_._1172 or 1580__SBML_DOTtSBML_DOT__peg_._1388 or 1580__SBML_DOTtSBML_DOT__peg_._1540 or 1580__SBML_DOTtSBML_DOT__peg_._163 or 1580__SBML_DOTtSBML_DOT__peg_._316.
- H2O + Brachiose => 2 D-Glucose in the cytosol. Isomaltose 6-alpha-D-glucanohydrolase (EC 3.2.1.10), encoded by 1580__SBML_DOTtSBML_DOT__peg_._276.
- => RNA transcription in the cytosol. RNA transcription, encoded by 1580__SBML_DOTtSBML_DOT__peg_._1456 and 1580__SBML_DOTtSBML_DOT__peg_._1680 and 1580__SBML_DOTtSBML_DOT__peg_._1814 and 1580__SBML_DOTtSBML_DOT__peg_._58 and 1580__SBML_DOTtSBML_DOT__peg_._59 and 1580__SBML_DOTtSBML_DOT__peg_._783 and 1580__SBML_DOTtSBML_DOT__peg_._784 and 1580__SBML_DOTtSBML_DOT__peg_._817 and 1580__SBML_DOTtSBML_DOT__peg_._90.
- H2O + 1-tetradec-7-enoyl-sn-glycerol 3-phosphate => 2 H+ + Glycerol-3-phosphate + tetradecenoate in the cytosol. Lysophospholipase L1 (2-acylglycerophosphotidate, n-C14:1) (periplasm) (EC 3.1.1.5), encoded by 1580__SBML_DOTtSBML_DOT__peg_._620.
- H2O + N-Methylhexanamide <=> Methanamine + Hexanoate in the cytosol. N-Methylhexanamide amidohydrolase (EC 3.5.1.39), encoded by 1580__SBML_DOTtSBML_DOT__peg_._2143.
- alpha-D-Hexose 1-phosphate <=> alpha-D-Hexose 6-phosphate in the cytosol. alpha-D-Hexose 1-phosphate 1,6-phosphomutase (EC 5.4.2.2), encoded by 1580__SBML_DOTtSBML_DOT__peg_._2063 or 1580__SBML_DOTtSBML_DOT__peg_._550.
- H2O + NAD + Aminoacetaldehyde => NADH + Glycine + 2 H+ in the cytosol. aldehyde dehydrogenase (aminoacetaldehyde, NAD), encoded by 1580__SBML_DOTtSBML_DOT__peg_._998.
- H2O + Ala-Leu => L-Alanine + L-Leucine in the cytosol. aminopeptidase (EC 3.4.13.18), encoded by (1580__SBML_DOTtSBML_DOT__peg_._471 or 1580__SBML_DOTtSBML_DOT__peg_._554) or 1580__SBML_DOTtSBML_DOT__peg_._1425.
- 24 CDPglycerol + Diglucosyl-1,2 diisotetradecanoylglycerol <=> 24 CMP + 24 H+ + Isotetradecanoyllipoteichoic acid (n=24), linked, unsubstituted in the cytosol. isotetradecanoyl-lipoteichoic acid synthesis (n=24), linked, unsubstituted (EC 2.7.8.12), encoded by 1580__SBML_DOTtSBML_DOT__peg_._1300 or 1580__SBML_DOTtSBML_DOT__peg_._1695.
- 24 ATP + 24 D-Alanine + Isotetradecanoyllipoteichoic acid (n=24), linked, unsubstituted => 24 PPi + 24 AMP + 48 H+ + Isotetradecanoyllipoteichoic acid (n=24), linked, D-alanine substituted in the cytosol. isotetradecanoyl-lipoteichoic acid synthesis (n=24), unlinked, D-alanine substituted, encoded by 1580__SBML_DOTtSBML_DOT__peg_._1798.